Leptolyngbya_sp.O-77 (paromita98/RECONSTRUCTION-OF-GENOME-SCALE-METABOLIC-MODEL): L-aspartate biosynthesis
Organism: an organism or community that the file does not name
7 reactions and 4 genes.

reaction | equation | compartment | EC | gene rule | PMID
L-Aspartate:2-oxoglutarate aminotransferase | 2-Oxoglutarate + L-Aspartate ⇌ L-Glutamate + Oxaloacetate | cytosol | 2.6.1.1 | NZ_AP017367_1_1030362_1029211 | -
L-Phenylalanine:2-oxoglutarate aminotransferase | 2-Oxoglutarate + L-Phenylalanine ⇌ L-Glutamate + Phenylpyruvate | cytosol | 2.6.1.1, 2.6.1.57, 2.6.1.27 | NZ_AP017367_1_1030362_1029211 or NZ_AP017367_1_4654066_4652891 or NZ_AP017367_1_504158_505339 | -
L-Tyrosine:2-oxoglutarate aminotransferase | 2-Oxoglutarate + L-Tyrosine ⇌ L-Glutamate + p-hydroxyphenylpyruvate | cytosol | 2.6.1.1 | NZ_AP017367_1_1030362_1029211 or NZ_AP017367_1_4654066_4652891 or NZ_AP017367_1_504158_505339 | -
L-Cysteine:2-oxoglutarate aminotransferase | 2-Oxoglutarate + L-Cysteine ⇌ L-Glutamate + Mercaptopyruvate | cytosol | 2.6.1.1 | NZ_AP017367_1_1030362_1029211 or NZ_AP017367_1_2435402_2436535 | -
L-Cysteate:2-oxoglutarate aminotransferase | 2-Oxoglutarate + L-Cysteate ⇌ L-Glutamate + 3-Sulfopyruvate | cytosol | 2.6.1.1 | NZ_AP017367_1_1030362_1029211 | -
3-Sulfino-L-alanine:2-oxoglutarate aminotransferase | 2-Oxoglutarate + 3-Sulfinoalanine ⇌ L-Glutamate + 3-Sulfinopyruvate | cytosol | 2.6.1.1 | NZ_AP017367_1_1030362_1029211 | -
L-erythro-4-Hydroxyglutamate:2-oxoglutarate aminotransferase | 2-Oxoglutarate + (2S,4R)-2-amino-4-hydroxypentanedioate ⇌ L-Glutamate + (2R)-2-hydroxy-4-oxopentanedioate | cytosol | 2.6.1.1 | NZ_AP017367_1_1030362_1029211 | -